Path2Models BMID000000142463: genome-scale metabolic model of Wolbachia endosymbiont of Drosophila simulans wHa
Generated automatically from KEGG and MetaCyc with the SuBliMinaL Toolbox for the Path2Models project (PMID 24180668). The file also holds 501 placeholder transport steps without genes, one for each metabolite, which are not listed.

The model has 409 reactions, 945 metabolites and 210 genes. Metabolites by compartment: intracellular 457, extracellular 455, biomass 33.
The model assigns no subsystems; reactions are grouped by the KEGG pathway of their KEGG reaction, so a group may be only a fragment of its pathway. Arrows are two-way because the pipeline did not curate directions.

Subsystems (reactions, genes):
- Purine metabolism: 50, 33
- Fatty acid biosynthesis: 41, 7
- Pyrimidine metabolism: 35, 30
- Citrate cycle (TCA cycle): 22, 18
- Aminoacyl-tRNA biosynthesis: 22, 25
- Ubiquinone and other terpenoid-quinone biosynthesis: 19, 9
- One carbon pool by folate: 18, 7
- Arginine and proline metabolism: 17, 7
- Carbon fixation pathways in prokaryotes: 16, 24
- Alanine, aspartate and glutamate metabolism: 16, 11
- Glycolysis / Gluconeogenesis: 15, 14
- Carbon fixation in photosynthetic organisms: 15, 10
- Pyruvate metabolism: 14, 16
- Peptidoglycan biosynthesis: 13, 9
- Folate biosynthesis: 13, 5
- Terpenoid backbone biosynthesis: 13, 8
- Lysine biosynthesis: 12, 12
- Porphyrin and chlorophyll metabolism: 12, 11
- Glycerophospholipid metabolism: 12, 9
- Glycine, serine and threonine metabolism: 11, 10
- Cysteine and methionine metabolism: 10, 5
- Biotin metabolism: 10, 5
- Methane metabolism: 9, 10
- Glyoxylate and dicarboxylate metabolism: 9, 8
- Riboflavin metabolism: 9, 6
- Pentose phosphate pathway: 8, 5
- Amino sugar and nucleotide sugar metabolism: 8, 5
- Reactions with no subsystem: 7, 13
- Phenylalanine, tyrosine and tryptophan biosynthesis: 7, 1
- Glutathione metabolism: 6, 5
- Vitamin B6 metabolism: 6, 2
- Valine, leucine and isoleucine degradation: 5, 9
- Biosynthesis of unsaturated fatty acids: 5, 5
- D-Glutamine and D-glutamate metabolism: 5, 5
- Nitrogen metabolism: 5, 3
- Thiamine metabolism: 5, 4
- Fructose and mannose metabolism: 4, 2
- Inositol phosphate metabolism: 4, 2
- Propanoate metabolism: 4, 5
- Phenylalanine metabolism: 4, 1
- Selenocompound metabolism: 4, 4
- Glycerolipid metabolism: 4, 4
- Nicotinate and nicotinamide metabolism: 4, 2
- Pantothenate and CoA biosynthesis: 4, 3
- Lipoic acid metabolism: 4, 2
- Tyrosine metabolism: 3, 1
- Butanoate metabolism: 3, 9
- Pentose and glucuronate interconversions: 2, 2
- Lysine degradation: 2, 2
- Tropane, piperidine and pyridine alkaloid biosynthesis: 2, 1
- Isoquinoline alkaloid biosynthesis: 2, 1
- Streptomycin biosynthesis: 2, 2
- Ascorbate and aldarate metabolism: 1, 1
- Starch and sucrose metabolism: 1, 1
- Taurine and hypotaurine metabolism: 1, 2
- Cyanoamino acid metabolism: 1, 1
- Novobiocin biosynthesis: 1, 1
- Polyketide sugar unit biosynthesis: 1, 1
- Biosynthesis of vancomycin group antibiotics: 1, 1
- D-Alanine metabolism: 1, 1
- beta-Alanine metabolism: 1, 1
- Zeatin biosynthesis: 1, 1
- Biosynthesis of ansamycins: 1, 1

Biomass reaction BIOMASS_REACTION: glycine + L-tyrosine zwitterion + L-aspartate(1-) + L-lysinium(1+) + L-threonine zwitterion + L-isoleucine zwitterion + L-leucine zwitterion + L-valine zwitterion + L-argininium(1+) + L-asparagine zwitterion + glutamate(1-) + L-glutamine zwitterion + L-proline + L-histidine zwitterion + L-alanine zwitterion + L-serine + L-cysteine zwitterion + L-methionine zwitterion + L-phenylalanine + L-tryptophan zwitterion + AMP + GMP(3-) + CMP + UMP(2-) + dAMP + dGMP(2-) + dCMP(2-) + dTMP + glycogen + ATP => ADP + phosphate + biomass